One subsystem of Path2Models BMID000000142310, a genome-scale metabolic model of Roseburia intestinalis XB6B4: 1 reaction and 1 gene.
The model assigns no subsystems; reactions are grouped by the KEGG pathway of their KEGG reaction, so a group may be only a fragment of its pathway. Arrows are two-way because the pipeline did not curate directions.

1. Acetyl-CoA:carbon-dioxide ligase (ADP-forming), EC 6.4.1.2
   H(+) + malonyl-CoA(5-) + ADP + phosphate <=> acetyl-CoA(4-) + ATP + bicarbonate  (intracellular)
   Genes: RO1_41840

Subsystem: Aflatoxin biosynthesis